One subsystem of Model Exported from COBRA Toolbox (hongzhonglu/yeast_GEM_multi_omics_analysis), a genome-scale metabolic model of Saccharomyces cerevisiae S288C: 15 reactions and 3 genes.

reaction | equation | compartment | EC | gene rule | PMID
GDP-mannose antiport | GDP-alpha-D-mannose (s_0743) + GMP (s_0783) -> GDP-alpha-D-mannose (s_0744) + GMP (s_0782) | cytoplasm | - | VRG4 [YGL225W] | -
GDP-alpha-D-mannose transport | GDP-alpha-D-mannose (s_0743) <-> GDP-alpha-D-mannose (s_0744) | cytoplasm | - | VRG4 [YGL225W] | -
UDPgalactose transport | UDP-D-galactose (s_1541) -> UDP-D-galactose (s_1542) | cytoplasm | - | HUT1 [YPL244C] | -
GDP transport | GDP (s_0740) <-> GDP (s_0739) | cytoplasm | - | - | -
H+ diffusion | H+ (s_0794) <-> H+ (s_0797) | cytoplasm | - | - | -
water diffusion | H2O (s_0803) <-> H2O (s_0806) | cytoplasm | - | - | -
ceramide transport | ceramide backbone (s_3721) -> ceramide backbone (s_3722) | cytoplasm | - | - | -
inositol phosphomannosylinositol phosphoceramide transport | inositol phosphomannosylinositol phosphoceramide backbone (s_0859) -> inositol phosphomannosylinositol phosphoceramide backbone (s_3723) | cytoplasm | - | - | -
inositol-P-ceramide transport | inositol-P-ceramide backbone (s_0892) -> inositol-P-ceramide backbone (s_3724) | cytoplasm | - | - | -
mannosylinositol phosphorylceramide transport | mannosylinositol phosphorylceramide backbone (s_1114) -> mannosylinositol phosphorylceramide backbone (s_3725) | cytoplasm | - | - | -
Calcium-transporting ATPase 2 (EC 3.6.3.8) (Golgi Ca(2+)-ATPase) | H2O + Ca(2+) + ATP -> H+ + phosphate + Ca(2+) + ADP | cytoplasm | - | PMR1 [YGL167C] | -
phosphate transport | phosphate (s_1322) <-> phosphate (s_1325) | cytoplasm | - | - | -
UDP transport | UDP (s_1538) <-> UDP (s_1539) | cytoplasm | - | - | -
UMP transport | UMP (s_1545) <-> UMP (s_1546) | cytoplasm | - | - | -
UDP-N-acetyl-alpha-D-glucosamine transport | UDP-N-acetyl-alpha-D-glucosamine (s_1544) <-> UDP-N-acetyl-alpha-D-glucosamine (s_4025) | cytoplasm | - | - | -

Subsystem: Transport [c, g]